Phosphatidylcholine Biosynthesis PC(22:4(7Z,10Z,13Z,16Z)/22:4(7Z,10Z,13Z,16Z)) (SMP0080844, PW081860)

Organism: Bos taurus
Category: Metabolite Pathway / Metabolic
Propagated by homology from SMP0014905

Summary:
Phosphatidylcholines (PC) are a class of phospholipids that incorporate a phosphocholine headgroup into a diacylglycerol backbone. They are the most abundant phospholipid in eukaryotic cell membranes and has both structural and signalling roles. In eukaryotes, there exist two phosphatidylcholine biosynthesis pathways: the Kennedy pathway and the methylation pathway. The Kennedy pathway begins with the direct phosphorylation of free choline into phosphocholine followed by conversion into CDP-choline and subsequently phosphatidylcholine. It is the major synthesis route in animals. The methylation pathway involves the 3 successive methylations of phosphatidylethanolamine to form phosphatidylcholine. The first reaction of the Kennedy pathway involves the cytosol-localized enzyme choline/ethanolamine kinase catalyzing the conversion of choline into phosphocholine. Second, choline-phosphate cytidylyltransferase, localized to the endoplasmic reticulum membrane, catalyzes the conversion of phosphocholine to CDP-choline. Last, choline/ethanolaminephosphotransferase catalyzes phosphatidylcholine biosynthesis from CDP-choline. It requires either magnesium or manganese ions as cofactors. A parallel Kennedy pathway forms phosphatidylethanolamine from ethanolamine - the only difference being a different enzyme, ethanolamine-phosphate cytidylyltransferase, catalyzing the second step. Phosphatidylethanolamine is also synthesized from phosphatidylserine in the mitochondrial membrane by phosphatidylserine decarboxylase. Phosphatidylethanolamine funnels into the methylation pathway in which phosphatidylethanolamine N-methyltransferase (PEMT) then catalyzes three sequential N-methylation steps to convert phosphatidylethanolamine to phosphatidylcholine. PEMT uses S-adenosyl-L-methionine as a methyl donor.

Reactions and transport:
1. PS(22:4(7Z,10Z,13Z,16Z)/22:4(7Z,10Z,13Z,16Z)) => PE(22:4(7Z,10Z,13Z,16Z)/22:4(7Z,10Z,13Z,16Z)) + Carbon dioxide; enzyme: Phosphatidylserine decarboxylase proenzyme, mitochondrial (PISD)
2. Transport: PE(22:4(7Z,10Z,13Z,16Z)/22:4(7Z,10Z,13Z,16Z)) [Mitochondrial Inner Membrane] => PE(22:4(7Z,10Z,13Z,16Z)/22:4(7Z,10Z,13Z,16Z)) [Mitochondrial membrane]
3. Transport: PE(22:4(7Z,10Z,13Z,16Z)/22:4(7Z,10Z,13Z,16Z)) [Endoplasmic Reticulum Membrane] => PE(22:4(7Z,10Z,13Z,16Z)/22:4(7Z,10Z,13Z,16Z)) [Mitochondrial membrane]
4. PE(22:4(7Z,10Z,13Z,16Z)/22:4(7Z,10Z,13Z,16Z)) + S-Adenosylmethionine => S-Adenosylhomocysteine + PE-NMe(22:4(7Z,10Z,13Z,16Z)/22:4(7Z,10Z,13Z,16Z)); enzyme: Phosphatidylethanolamine N-methyltransferase (PEMT)
5. PE-NMe(22:4(7Z,10Z,13Z,16Z)/22:4(7Z,10Z,13Z,16Z)) + S-Adenosylmethionine => S-Adenosylhomocysteine + PE-NMe2(22:4(7Z,10Z,13Z,16Z)/22:4(7Z,10Z,13Z,16Z)); enzyme: Phosphatidylethanolamine N-methyltransferase (PEMT); EC 2.1.1.71
6. S-Adenosylmethionine + PE-NMe2(22:4(7Z,10Z,13Z,16Z)/22:4(7Z,10Z,13Z,16Z)) => S-Adenosylhomocysteine + PC(22:4(7Z,10Z,13Z,16Z)/22:4(7Z,10Z,13Z,16Z)); enzyme: Phosphatidylethanolamine N-methyltransferase (PEMT); EC 2.1.1.71
7. Transport: PC(22:4(7Z,10Z,13Z,16Z)/22:4(7Z,10Z,13Z,16Z)) [Endoplasmic Reticulum Membrane] => PC(22:4(7Z,10Z,13Z,16Z)/22:4(7Z,10Z,13Z,16Z)) [Mitochondrial membrane]
8. Ethanolamine + Adenosine triphosphate => Adenosine diphosphate + Hydrogen Ion + O-Phosphoethanolamine; enzyme: Choline kinase alpha (CHKA); EC 2.7.1.82
9. Cytidine triphosphate + O-Phosphoethanolamine => CDP-Ethanolamine + Pyrophosphate; enzyme: Ethanolamine-phosphate cytidylyltransferase (PCYT2); EC 2.7.7.14
10. CDP-Ethanolamine + DG(22:4(7Z,10Z,13Z,16Z)/22:4(7Z,10Z,13Z,16Z)/0:0) => Cytidine monophosphate + PE(22:4(7Z,10Z,13Z,16Z)/22:4(7Z,10Z,13Z,16Z)); enzyme: Ethanolaminephosphotransferase 1 (SELENOI)
11. Choline + Adenosine triphosphate => Adenosine diphosphate + Phosphorylcholine; enzyme: Choline kinase alpha (CHKA)
12. Cytidine triphosphate + Phosphorylcholine => CDP-Choline + Pyrophosphate; enzyme: Ethanolamine-phosphate cytidylyltransferase (PCYT2); EC 2.7.7.15
13. CDP-Choline + DG(22:4(7Z,10Z,13Z,16Z)/22:4(7Z,10Z,13Z,16Z)/0:0) => Cytidine monophosphate + Hydrogen Ion + PC(22:4(7Z,10Z,13Z,16Z)/22:4(7Z,10Z,13Z,16Z)); enzyme: Ethanolaminephosphotransferase 1 (SELENOI)

Proteins:
Phosphatidylethanolamine N-methyltransferase (PEMT, Q7YRH6); Phosphatidylserine decarboxylase proenzyme, mitochondrial (PISD, Q58DH2); Ethanolamine-phosphate cytidylyltransferase (PCYT2, Q5EA75); Choline kinase alpha (CHKA, F1MI39); Ethanolaminephosphotransferase 1 (SELENOI, Q17QM4)

Metabolites:
Adenosine diphosphate; Adenosine triphosphate; CDP-Choline; CDP-Ethanolamine; Carbon dioxide; Choline; Cytidine monophosphate; Cytidine triphosphate; DG(22:4(7Z,10Z,13Z,16Z)/22:4(7Z,10Z,13Z,16Z)/0:0); Ethanolamine; Hydrogen Ion; O-Phosphoethanolamine; PC(22:4(7Z,10Z,13Z,16Z)/22:4(7Z,10Z,13Z,16Z)); PE(22:4(7Z,10Z,13Z,16Z)/22:4(7Z,10Z,13Z,16Z)); PE-NMe(22:4(7Z,10Z,13Z,16Z)/22:4(7Z,10Z,13Z,16Z)); PE-NMe2(22:4(7Z,10Z,13Z,16Z)/22:4(7Z,10Z,13Z,16Z)); PS(22:4(7Z,10Z,13Z,16Z)/22:4(7Z,10Z,13Z,16Z)); Phosphorylcholine; Pyrophosphate; S-Adenosylhomocysteine; S-Adenosylmethionine

References:
PMID 16305752, PMID 19393038, PMID 6859873